Biotin metabolism in Buchnera aphidicola subsp. Baizongia pistaciae (strain Bp)
Subsystem of Path2Models BMID000000141177, a genome-scale metabolic model of Buchnera aphidicola subsp. Baizongia pistaciae (strain Bp). It holds 15 reactions and 12 genes.
The model assigns no subsystems; reactions are grouped by the KEGG pathway of their KEGG reaction, so a group may be only a fragment of its pathway. Arrows are two-way because the pipeline did not curate directions.

- 3 H(+) + dethiobiotin(1-) + ADP + phosphate ⇌ 7,8-diaminononanoate cation + CO(2) + ATP in the intracellular. 7,8-Diaminononanoate:carbon-dioxide cyclo-ligase (EC 6.3.3.3), encoded by bbp269 or MetaCyc_BU290_MONOMER.
- H(+) + L-alanine zwitterion + pimeloyl-CoA(5-) ⇌ 8-amino-7-oxononanoic acid zwitterion + CoA + CO(2) in the intracellular. 6-Carboxyhexanoyl-CoA:L-alanine C-carboxyhexanoyltransferase (decarboxylating) (EC 2.3.1.47), encoded by bbp271.
- 8-amino-7-oxononanoic acid zwitterion + S-adenosyl-L-methionine ⇌ 7,8-diaminononanoate cation + S-adenosyl-4-methylthio-2-oxobutanoate in the intracellular. S-Adenosyl-L-methionine:8-amino-7-oxononanoate aminotransferase (EC 2.6.1.62), encoded by bbp273 or MetaCyc_BU292_MONOMER.
- 8-amino-7-oxononanoic acid zwitterion + CO(2) + holo-[acyl-carrier protein] ⇌ Pimelyl-[acyl-carrier protein] + L-alanine zwitterion in the intracellular. RXN-11484.c (EC 2.3.1.47), encoded by bbp271.
- Pimelyl-[acyl-carrier protein] + methanol ⇌ Pimelyl-[acyl-carrier protein] methyl ester + H2O in the intracellular. pimelyl-[acyl-carrier protein] methyl ester hydrolase (EC 3.1.1.85), encoded by bbp487.
- H(+) + NADPH + Enoylpimeloyl-[acp] methyl ester ⇌ Pimelyl-[acyl-carrier protein] methyl ester + NADP(+) in the intracellular. pimelyl-[acyl-carrier protein]-methyl-ester:NADP+ oxidoreductase (EC 1.3.1.10), encoded by bbp246.
- H(+) + NADPH + 3-Ketoglutaryl-[acp] methyl ester ⇌ NADP(+) + 3-Hydroxyglutaryl-[acp] methyl ester in the intracellular. 3-hydroxyglutaryl-[acp]-methyl-ester:NADP+ oxidoreductase (EC 1.1.1.100), encoded by bbp321.
- H2O + Enoylglutaryl-[acp] methyl ester ⇌ 3-Hydroxyglutaryl-[acp] methyl ester in the intracellular. 3-hydroxyglutaryl-[acp]-methyl-ester hydro-lyase (EC 4.2.1.59), encoded by bbp219.
- H(+) + NADPH + Enoylglutaryl-[acp] methyl ester ⇌ NADP(+) + Glutaryl-[acp] methyl ester in the intracellular. glutaryl-[acp]-methyl-ester:NADP+ oxidoreductase (EC 1.3.1.10), encoded by bbp246.
- CO(2) + holo-[acyl-carrier protein] + 3-Ketopimeloyl-[acp] methyl ester ⇌ carboxyacetyl-[acyl-carrier protein] + Glutaryl-[acp] methyl ester in the intracellular. glutaryl-[acp]-methyl-ester:malonyl-[acyl-carrier protein] C-acyltransferase (decarboxylating) (EC 2.3.1.179, 2.3.1.41), encoded by bbp086.
- H(+) + S-adenosyl-L-homocysteine + Malonyl-[acp] methyl ester ⇌ S-adenosyl-L-methionine + carboxyacetyl-[acyl-carrier protein] in the intracellular. S-adenosyl-L-methionine:malonyl-CoA O-methyltransferase (EC 2.1.1.197), encoded by bbp270.
- 2 H(+) + dethiobiotin(1-) + 2 S-adenosyl-L-methionine + 2 e(-) + a sulfur acceptor ⇌ biotin + 2 5'-deoxyadenosine + 2 L-methionine zwitterion in the intracellular. dethiobiotin:sulfur sulfurtransferase (EC 2.8.1.6), encoded by bbp272.
- CO(2) + holo-[acyl-carrier protein] + 3-Ketoglutaryl-[acp] methyl ester ⇌ carboxyacetyl-[acyl-carrier protein] + Malonyl-[acp] methyl ester in the intracellular. malonyl-[acyl-carrier protein]-methyl-ester:malonyl-[acyl-carrier protein] C-acyltransferase (EC 2.3.1.179, 2.3.1.41), encoded by bbp086.
- H(+) + NADPH + 3-Ketopimeloyl-[acp] methyl ester ⇌ NADP(+) + 3-Hydroxypimeloyl-[acp] methyl ester in the intracellular. 3-hydroxypimeloyl-[acp]-methyl-ester:NADP+ oxidoreductase (EC 1.1.1.100), encoded by bbp321.
- H2O + Enoylpimeloyl-[acp] methyl ester ⇌ 3-Hydroxypimeloyl-[acp] methyl ester in the intracellular. 3-hydroxypimeloyl-[acp]-methyl-ester hydro-lyase (EC 4.2.1.59), encoded by bbp219.

Genes: bbp272, bbp269, MetaCyc_BU290_MONOMER, bbp273, MetaCyc_BU292_MONOMER, bbp271, bbp487, bbp270, bbp321, bbp219, bbp246, bbp086